SRR9205697.asm1 (Gibbons-Lab/2021_microbiome_course_data): Terpenoid backbone biosynthesis
Organism: an organism or community that the file does not name
4 reactions and 3 genes.
The model file names no subsystems; reactions are grouped by the subsystem or pathway that their identifiers have in BiGG, VMH, KEGG or MetaCyc, so a group may be only a fragment of its pathway.

- Geranylgeranyl diphosphate + Isopentenyl diphosphate => All trans Pentaprenyl diphosphate + Diphosphate in the cytosol. Geranylgeranyltranstransferase (EC 2.5.1.81), encoded by k141_18_117 or k141_33_108.
- Isopentenyl diphosphate + All trans Pentaprenyl diphosphate => All trans Hexaprenyl diphosphate + Diphosphate in the cytosol. Trans pentaprenyltranstransferase (EC 2.5.1.-), encoded by k141_33_108.
- 2-C-methyl-D-erythritol 2,4-cyclodiphosphate + Reduced ferredoxin + H+ <=> Oxidized ferredoxin + 1-hydroxy-2-methyl-2-(E)-butenyl 4-diphosphate + H2O in the cytosol. MECDPDH4E, encoded by k141_18_126.
- 2-C-methyl-D-erythritol 2,4-cyclodiphosphate + NADPH => 1-hydroxy-2-methyl-2-(E)-butenyl 4-diphosphate + H2O + NADP+ in the cytosol. 2C-methyl-D-erythritol 2,4 cyclodiphosphate dehydratase, encoded by k141_18_126.

Genes: k141_18_117, k141_33_108, k141_18_126